Pathway: Aminobenzoate degradation - Paenibacillus polymyxa E681
KEGG pathway ppy00627
Organism: Paenibacillus polymyxa E681 (Prokaryotes > Bacteria > Bacilli > Paenibacillus)
The steps and any description are KEGG's general ones. This genome's genes are matched to them by orthology.
Class: Metabolism > Xenobiotics biodegradation and metabolism

Reactions
  Phenol => 4-Hydroxybenzoate. 4-Hydroxybenzoate <=> Phenol + CO2 (R01238, EC 4.1.1.61). Catalysed by vanillate/4-hydroxybenzoate decarboxylase subunit C: PPE_00384; flavin prenyltransferase: PPE_00383, PPE_02749; 4-hydroxybenzoate decarboxylase subunit C: PPE_03914; vanillate/4-hydroxybenzoate decarboxylase subunit D: PPE_00385.
  Gallate => 1,2,3-Trihydroxybenzene. Gallate <=> 1,2,3-Trihydroxybenzene + CO2 (R03247, EC 4.1.1.59). Catalysed by gallate decarboxylase subunit D: PPE_03480.
  3-Hydroxy-5-oxohexanoate => 3-Hydroxy-5-oxohexanoyl-CoA. 3-Hydroxy-5-oxohexanoate + Acetyl-CoA <=> 3-Hydroxy-5-oxohexanoyl-CoA + Acetate (R07832, EC 2.8.3.8). Catalysed by acetate CoA/acetoacetate CoA-transferase alpha subunit: PPE_01173; acetate CoA/acetoacetate CoA-transferase beta subunit: PPE_01172.
